Path2Models BMID000000142022: Zeatin biosynthesis
Organism: Methylacidiphilum infernorum (isolate V4)
1 reaction and 1 gene.
The model assigns no subsystems; reactions are grouped by the KEGG pathway of their KEGG reaction, so a group may be only a fragment of its pathway. Arrows are two-way because the pipeline did not curate directions.

reaction | equation | compartment | EC | gene rule | PMID
MNXR59223_i: delta2-isopentenyl-diphosphate:tRNA isopentenyltransferase | Dimethylallyl diphosphate + polynucleotide <-> diphosphate(3-) + tRNA containing 6-isopentenyladenosine | intracellular | 2.5.1.75, 2.5.1.8 | Minf_0221 | -